Ether lipid metabolism in Helicobacter pylori Shi417
Subsystem of Path2Models BMID000000142605, a genome-scale metabolic model of Helicobacter pylori Shi417. It holds 4 reactions and 1 gene.
The model assigns no subsystems; reactions are grouped by the KEGG pathway of their KEGG reaction, so a group may be only a fragment of its pathway. Arrows are two-way because the pipeline did not curate directions.

1. Plasmanylcholine 2-acylhydrolase, EC 3.1.1.4
   1-alkyl-sn-glycero-3-phosphocholine + fatty acid anion ⇌ 2-acyl-1-alkyl-sn-glycero-3-phosphocholine + H2O  (intracellular)
   Genes: HPSH417_02380
   KEGG R07387

2. Acyl-CoA:1-alkyl-sn-glycero-3-phosphocholine O-acyltransferase, EC 2.3.1.23, 2.3.1.63
   1-alkyl-sn-glycero-3-phosphocholine + acyl-CoA ⇌ CoA + 2-acyl-1-alkyl-sn-glycero-3-phosphocholine  (intracellular)
   Genes: HPSH417_02380
   KEGG R03438

3. Plasmenylethanolamine 2-acylhydrolase, EC 3.1.1.4
   1-(alk-1-enyl)-sn-glycero-3-phosphoethanolamine + fatty acid anion ⇌ 1-(alk-1-enyl)-2-acyl-sn-glycero-3-phosphoethanolamine + H2O  (intracellular)
   Genes: HPSH417_02380
   KEGG R07379

4. Acyl-CoA:1-alkenylglycerophosphoethanolamine O-acyltransferase, EC 2.3.1.121
   CoA + 1-(alk-1-enyl)-2-acyl-sn-glycero-3-phosphoethanolamine ⇌ acyl-CoA + 1-(alk-1-enyl)-sn-glycero-3-phosphoethanolamine  (intracellular)
   Genes: HPSH417_02380
   KEGG R04413